# Biosynthesis of nucleotide sugars - Pseudodesulfovibrio sediminis
KEGG pathway psef01250
Organism: Pseudodesulfovibrio sediminis (Prokaryotes > Bacteria > Thermodesulfobacteriota > Pseudodesulfovibrio)
The steps and any description are KEGG's general ones. This genome's genes are matched to them by orthology.
Class: Pathway map

## UDP-MurNAc biosynthesis, Fru-6P => UDP-MurNAc (module M00995, complete in this genome)
1. D-Fructose 6-phosphate => D-Glucosamine 6-phosphate. L-Glutamine + D-Fructose 6-phosphate <=> L-Glutamate + D-Glucosamine 6-phosphate (R00768, EC 2.6.1.16). Catalysed by glutamine---fructose-6-phosphate transaminase (isomerizing): PSDVSF_16690.
2. D-Glucosamine 6-phosphate => alpha-D-Glucosamine 1-phosphate. alpha-D-Glucosamine 1-phosphate <=> D-Glucosamine 6-phosphate (R02060, EC 5.4.2.10). Catalysed by phosphoglucosamine mutase: glmM (PSDVSF_09140).
3. alpha-D-Glucosamine 1-phosphate => N-Acetyl-alpha-D-glucosamine 1-phosphate. Acetyl-CoA + alpha-D-Glucosamine 1-phosphate <=> CoA + N-Acetyl-alpha-D-glucosamine 1-phosphate (R05332, EC 2.3.1.157). Catalysed by bifunctional UDP-N-acetylglucosamine pyrophosphorylase / glucosamine-1-phosphate N-acetyltransferase: glmU (PSDVSF_25880).
4. N-Acetyl-alpha-D-glucosamine 1-phosphate => UDP-N-acetyl-alpha-D-glucosamine. UTP + N-Acetyl-alpha-D-glucosamine 1-phosphate <=> Diphosphate + UDP-N-acetyl-alpha-D-glucosamine (R00416, EC 2.7.7.23). Catalysed by bifunctional UDP-N-acetylglucosamine pyrophosphorylase / glucosamine-1-phosphate N-acetyltransferase: glmU.
5. UDP-N-acetyl-alpha-D-glucosamine => UDP-N-acetyl-3-(1-carboxyvinyl)-D-glucosamine. Phosphoenolpyruvate + UDP-N-acetyl-alpha-D-glucosamine <=> UDP-N-acetyl-3-(1-carboxyvinyl)-D-glucosamine + Orthophosphate (R00660, EC 2.5.1.7). Catalysed by UDP-N-acetylglucosamine 1-carboxyvinyltransferase: murA (PSDVSF_09860), PSDVSF_23490.
6. UDP-N-acetyl-3-(1-carboxyvinyl)-D-glucosamine => UDP-N-acetylmuramate. UDP-N-acetylmuramate + NAD+ <=> UDP-N-acetyl-3-(1-carboxyvinyl)-D-glucosamine + NADH + H+ (R03191, EC 1.3.1.98). Catalysed by UDP-N-acetylmuramate dehydrogenase: murB (PSDVSF_15980), murB1 (PSDVSF_23500). Alternatively: UDP-N-acetylmuramate + NADP+ <=> UDP-N-acetyl-3-(1-carboxyvinyl)-D-glucosamine + NADPH + H+ (R03192, EC 1.3.1.98). Catalysed by UDP-N-acetylmuramate dehydrogenase: murB, murB1.

## ADP-LDmanHep biosynthesis, sedoheptulose-7P => ADP-LDmanHep (module M00064, complete in this genome)
1. Sedoheptulose 7-phosphate <=> D-glycero-beta-D-manno-Heptose 7-phosphate (R05645, EC 5.3.1.28). Catalysed by D-sedoheptulose 7-phosphate isomerase: gmhA (PSDVSF_33520).
2. D-glycero-beta-D-manno-Heptose 7-phosphate => D-glycero-beta-D-manno-Heptose 1,7-bisphosphate. ATP + D-glycero-beta-D-manno-Heptose 7-phosphate <=> ADP + D-glycero-beta-D-manno-Heptose 1,7-bisphosphate (R05646, EC 2.7.1.167). Catalysed by D-glycero-beta-D-manno-heptose-7-phosphate kinase: PSDVSF_22610.
3. D-glycero-beta-D-manno-Heptose 1,7-bisphosphate => D-glycero-beta-D-manno-Heptose 1-phosphate. D-glycero-beta-D-manno-Heptose 1,7-bisphosphate + H2O <=> D-glycero-beta-D-manno-Heptose 1-phosphate + Orthophosphate (R05647, EC 3.1.3.82). Catalysed by D-glycero-D-manno-heptose 1,7-bisphosphate phosphatase: PSDVSF_34590.
4. D-glycero-beta-D-manno-Heptose 1-phosphate => ADP-D-glycero-beta-D-manno-heptose. ATP + D-glycero-beta-D-manno-Heptose 1-phosphate <=> Diphosphate + ADP-D-glycero-beta-D-manno-heptose (R05644, EC 2.7.7.70). Catalysed by D-glycero-beta-D-manno-heptose 1-phosphate adenylyltransferase: PSDVSF_20150.
5. ADP-D-glycero-beta-D-manno-heptose <=> ADP-L-glycero-beta-D-manno-heptose (R05176, EC 5.1.3.20). Catalysed by ADP-L-glycero-D-manno-heptose 6-epimerase: hldD (PSDVSF_17350).

## CMP-KDO biosynthesis, ribulose-5P => CMP-KDO (module M00063, complete in this genome)
1. D-Ribulose 5-phosphate => D-Arabinose 5-phosphate. D-Arabinose 5-phosphate <=> D-Ribulose 5-phosphate (R01530, EC 5.3.1.13). Catalysed by arabinose-5-phosphate isomerase: PSDVSF_09750.
2. D-Arabinose 5-phosphate => 3-Deoxy-D-manno-octulosonate 8-phosphate. 3-Deoxy-D-manno-octulosonate 8-phosphate + Orthophosphate <=> Phosphoenolpyruvate + D-Arabinose 5-phosphate + H2O (R03254, EC 2.5.1.55). Catalysed by 2-dehydro-3-deoxyphosphooctonate aldolase (KDO 8-P synthase): kdsA (PSDVSF_04940).
3. 3-Deoxy-D-manno-octulosonate 8-phosphate => 3-Deoxy-D-manno-octulosonate. 3-Deoxy-D-manno-octulosonate 8-phosphate + H2O <=> 3-Deoxy-D-manno-octulosonate + Orthophosphate (R03350, EC 3.1.3.45). Catalysed by 3-deoxy-D-manno-octulosonate 8-phosphate phosphatase (KDO 8-P phosphatase): PSDVSF_04930.
4. 3-Deoxy-D-manno-octulosonate => CMP-3-deoxy-D-manno-octulosonate. CTP + 3-Deoxy-D-manno-octulosonate <=> Diphosphate + CMP-3-deoxy-D-manno-octulosonate (R03351, EC 2.7.7.38). Catalysed by 3-deoxy-manno-octulosonate cytidylyltransferase (CMP-KDO synthetase): kdsB (PSDVSF_34620).

## dTDP-L-Rha biosynthesis, Glc-1P => dTDP-L-Rha (module M00793, complete in this genome)
1. D-Glucose 1-phosphate => dTDP-glucose. dTTP + D-Glucose 1-phosphate <=> Diphosphate + dTDP-glucose (R02328, EC 2.7.7.24). Catalysed by glucose-1-phosphate thymidylyltransferase: rmlA (PSDVSF_07220).
2. dTDP-glucose => dTDP-4-oxo-6-deoxy-D-glucose. dTDP-glucose <=> dTDP-4-oxo-6-deoxy-D-glucose + H2O (R06513, EC 4.2.1.46). Catalysed by dTDP-glucose 4,6-dehydratase: rfbB (PSDVSF_06870).
3. dTDP-4-oxo-6-deoxy-D-glucose <=> dTDP-4-dehydro-beta-L-rhamnose (R06514, EC 5.1.3.13). Catalysed by dTDP-4-dehydrorhamnose 3,5-epimerase: rfbC_1 (PSDVSF_01120).
4. dTDP-4-dehydro-beta-L-rhamnose => dTDP-L-rhamnose. dTDP-L-rhamnose + NADP+ <=> dTDP-4-dehydro-beta-L-rhamnose + NADPH + H+ (R02777, EC 1.1.1.133). Catalysed by dTDP-4-dehydrorhamnose reductase: rfbD (PSDVSF_06880).

## GDP-Man biosynthesis, Fru-6P => GDP-Man (module M01000, complete in this genome)
1. D-Fructose 6-phosphate <=> D-Mannose 6-phosphate. D-Mannose 6-phosphate <=> D-Fructose 6-phosphate (R00772, EC 5.3.1.8). Catalysed by mannose-1-phosphate guanylyltransferase / mannose-6-phosphate isomerase: PSDVSF_01130.
2. D-Mannose 6-phosphate <=> D-Mannose 1-phosphate (R01818, EC 5.4.2.8). Catalysed by phosphomannomutase / phosphoglucomutase: PSDVSF_12780.
3. D-Mannose 1-phosphate => GDP-mannose. GTP + D-Mannose 1-phosphate <=> Diphosphate + GDP-mannose (R00885, EC 2.7.7.13). Catalysed by mannose-1-phosphate guanylyltransferase / mannose-6-phosphate isomerase: PSDVSF_01130.

## GDP-D-Rha biosynthesis, GDP-Man => GDP-D-Rha (module M01018, complete in this genome)
1. GDP-mannose => GDP-4-dehydro-6-deoxy-D-mannose. GDP-mannose <=> GDP-4-dehydro-6-deoxy-D-mannose + H2O (R00888, EC 4.2.1.47). Catalysed by GDPmannose 4,6-dehydratase: PSDVSF_07520.
2. GDP-4-dehydro-6-deoxy-D-mannose => GDP-6-deoxy-D-mannose. GDP-6-deoxy-D-mannose + NAD+ <=> GDP-4-dehydro-6-deoxy-D-mannose + NADH + H+ (R03397, EC 1.1.1.281). Catalysed by GDP-4-dehydro-6-deoxy-D-mannose reductase: PSDVSF_07520. Alternatively: GDP-6-deoxy-D-mannose + NADP+ <=> GDP-4-dehydro-6-deoxy-D-mannose + NADPH + H+ (R03399, EC 1.1.1.281). Catalysed by GDP-4-dehydro-6-deoxy-D-mannose reductase: PSDVSF_07520.

## UDP-Gal biosynthesis, Gal => UDP-Gal (module M00554, complete in this genome)
1. alpha-D-Galactose => alpha-D-Galactose 1-phosphate. ATP + alpha-D-Galactose <=> ADP + alpha-D-Galactose 1-phosphate (R01092, EC 2.7.1.6). Catalysed by galactokinase: galK (PSDVSF_28470).
2. alpha-D-Galactose 1-phosphate => UDP-alpha-D-galactose. UDP-glucose + alpha-D-Galactose 1-phosphate <=> D-Glucose 1-phosphate + UDP-alpha-D-galactose (R00955, EC 2.7.7.12). Catalysed by UDPglucose--hexose-1-phosphate uridylyltransferase: PSDVSF_28460.

## UDP-GlcA/GalA biosynthesis, UDP-Glc => UDP-GlcA => UDP-GalA (module M00999, complete in this genome)
1. UDP-glucose => UDP-glucuronate. UDP-glucose + H2O + 2 NAD+ <=> UDP-glucuronate + 2 NADH + 2 H+ (R00286, EC 1.1.1.22). Catalysed by UDPglucose 6-dehydrogenase: ugd_1 (PSDVSF_02940), ugd_2 (PSDVSF_23590).
2. UDP-glucuronate <=> UDP-D-galacturonate (R01385, EC 5.1.3.6). Catalysed by UDP-glucuronate 4-epimerase: PSDVSF_22650.

## GDP-DDmanHep biosynthesis, sedoheptulose-7P => GDP-DDmanHep (module M01028, partly present)
1. Sedoheptulose 7-phosphate <=> D-glycero-alpha-D-manno-Heptose 7-phosphate (R09769, EC 5.3.1.28). Catalysed by D-sedoheptulose 7-phosphate isomerase: gmhA.
2. D-glycero-alpha-D-manno-Heptose 7-phosphate => D-glycero-alpha-D-manno-Heptose 1,7-bisphosphate. Reaction R09770. No gene is listed for this step.
3. D-glycero-alpha-D-manno-Heptose 1,7-bisphosphate => D-glycero-alpha-D-manno-Heptose 1-phosphate. D-glycero-alpha-D-manno-Heptose 1,7-bisphosphate + H2O <=> D-glycero-alpha-D-manno-Heptose 1-phosphate + Orthophosphate (R09771, EC 3.1.3.83). Catalysed by D-glycero-D-manno-heptose 1,7-bisphosphate phosphatase: PSDVSF_34590.
4. D-glycero-alpha-D-manno-Heptose 1-phosphate => GDP-D-glycero-alpha-D-manno-heptose. D-glycero-alpha-D-manno-Heptose 1-phosphate + GTP <=> GDP-D-glycero-alpha-D-manno-heptose + Diphosphate (R09772, EC 2.7.7.71). Catalysed by D-glycero-alpha-D-manno-heptose 1-phosphate guanylyltransferase: hddC (PSDVSF_07450).

## UDP-ManNAc3NAcA biosynthesis, UDP-GlcNAc => UDP-ManNAc3NAcA (module M01035, partly present)
1. UDP-N-acetyl-alpha-D-glucosamine => UDP-N-acetyl-2-amino-2-deoxy-D-glucuronate. UDP-N-acetyl-alpha-D-glucosamine + 2 NAD+ + H2O <=> UDP-N-acetyl-2-amino-2-deoxy-D-glucuronate + 2 NADH + 2 H+ (R00421, EC 1.1.1.136). Catalysed by UDP-N-acetyl-D-glucosamine/UDP-N-acetyl-D-galactosamine dehydrogenase: PSDVSF_17510.
2. UDP-N-acetyl-2-amino-2-deoxy-D-glucuronate => UDP-2-acetamido-2-deoxy-alpha-D-ribo-hex-3-uluronate. Reaction R10140. No gene is listed for this step.
3. UDP-2-acetamido-2-deoxy-alpha-D-ribo-hex-3-uluronate => UDP-2-acetamido-3-amino-2,3-dideoxy-alpha-D-glucuronate. UDP-2-acetamido-2-deoxy-alpha-D-ribo-hex-3-uluronate + L-Glutamate <=> UDP-2-acetamido-3-amino-2,3-dideoxy-alpha-D-glucuronate + 2-Oxoglutarate (R10141, EC 2.6.1.98). Catalysed by UDP-2-acetamido-2-deoxy-ribo-hexuluronate aminotransferase: PSDVSF_27440.
4. UDP-2-acetamido-3-amino-2,3-dideoxy-alpha-D-glucuronate => UDP-2,3-diacetamido-2,3-dideoxy-alpha-D-glucuronate. Reaction R10100. No gene is listed for this step.
5. UDP-2,3-diacetamido-2,3-dideoxy-alpha-D-glucuronate <=> UDP-2,3-diacetamido-2,3-dideoxy-alpha-D-mannuronate (R09600, EC 5.1.3.23). Catalysed by UDP-GlcNAc3NAcA epimerase: PSDVSF_24170.

## UDP-Glc biosynthesis, Glc => UDP-Glc (module M00549, partly present)
1. alpha-D-Glucose => alpha-D-Glucose 6-phosphate. Reaction R01786 or R02189. No gene is listed for this step.
2. alpha-D-Glucose 6-phosphate => D-Glucose 1-phosphate. D-Glucose 1-phosphate <=> alpha-D-Glucose 6-phosphate (R00959, EC 5.4.2.2). Catalysed by phosphomannomutase / phosphoglucomutase: PSDVSF_12780.
3. D-Glucose 1-phosphate => UDP-glucose. UTP + D-Glucose 1-phosphate <=> Diphosphate + UDP-glucose (R00289, EC 2.7.7.9). Catalysed by UTP--glucose-1-phosphate uridylyltransferase: galU (PSDVSF_09130), PSDVSF_23620.

## Further reactions
* UDP-2,4-diacetamido-2,4,6-trideoxy-beta-L-idose <=> UDP-2,4-diacetamido-2,4,6-trideoxy-beta-L-gulose (R12563, EC 5.1.3.-). Catalysed by UDP-2,4-diacetamido-2,4,6-trideoxy-beta-L-idose 2-epimerase: neuC (PSDVSF_07850).
* N-Acetyl-D-mannosamine 6-phosphate => N-Acetylneuraminate 9-phosphate. N-Acetylneuraminate 9-phosphate + Orthophosphate <=> N-Acetyl-D-mannosamine 6-phosphate + Phosphoenolpyruvate + H2O (R04435, EC 2.5.1.56, 2.5.1.57). Catalysed by sialic acid synthase: PSDVSF_27550.
* UDP-N-acetyl-D-galactosamine => UDP-N-acetyl-D-galactosaminuronic acid. UDP-N-acetyl-D-galactosamine + 2 NAD+ + H2O <=> UDP-N-acetyl-D-galactosaminuronic acid + 2 NADH + 2 H+ (R06894, EC 1.1.1.-). Catalysed by UDP-N-acetyl-D-glucosamine/UDP-N-acetyl-D-galactosamine dehydrogenase: PSDVSF_17510.
* D-Mannose 6-phosphate => 3-Deoxy-D-glycero-D-galacto-non-2-ulopyranosonate 9-phosphate. Phosphoenolpyruvate + D-Mannose 6-phosphate + H2O <=> 3-Deoxy-D-glycero-D-galacto-non-2-ulopyranosonate 9-phosphate + Orthophosphate (R11439, EC 2.5.1.132). Catalysed by sialic acid synthase: PSDVSF_27550.
* UDP-glucuronate => UDP-D-xylose. UDP-glucuronate <=> UDP-D-xylose + CO2 (R01384, EC 4.1.1.35). Catalysed by UDP-glucuronate decarboxylase: PSDVSF_08590.
* 2,4-Diacetamido-2,4,6-trideoxy-D-mannopyranose => N,N'-Diacetyllegionaminate. 2,4-Diacetamido-2,4,6-trideoxy-D-mannopyranose + Phosphoenolpyruvate + H2O <=> N,N'-Diacetyllegionaminate + Orthophosphate (R10304, EC 2.5.1.101). Catalysed by N,N'-diacetyllegionaminate synthase: spsE (PSDVSF_07840).
* GDP-4-dehydro-6-deoxy-D-mannose => GDP-L-fucose. GDP-L-fucose + NADP+ <=> GDP-4-dehydro-6-deoxy-D-mannose + NADPH + H+ (R05692, EC 1.1.1.271). Catalysed by GDP-L-fucose synthase: fcl_1 (PSDVSF_07500), fcl_2 (PSDVSF_07510), fcl_3 (PSDVSF_07530).
* UDP-N-acetyl-alpha-D-glucosamine <=> UDP-N-acetyl-D-mannosamine (R00420, EC 5.1.3.14). Catalysed by UDP-N-acetylglucosamine 2-epimerase (non-hydrolysing): PSDVSF_24490.
* UDP-glucose <=> UDP-alpha-D-galactose (R00291, EC 5.1.3.2). Catalysed by UDP-glucose 4-epimerase: PSDVSF_20840.
* alpha-D-Glucose 6-phosphate <=> D-Fructose 6-phosphate (R13199, EC 5.3.1.9). Catalysed by glucose-6-phosphate isomerase: pgi (PSDVSF_29360).
* D-Fructose => D-Fructose 6-phosphate. ATP + D-Fructose <=> ADP + D-Fructose 6-phosphate (R00760, EC 2.7.1.4). Catalysed by fructokinase: PSDVSF_19550.

## Modules complete in this genome
* CMP-KDO biosynthesis, ribulose-5P => CMP-KDO (M00063)
* ADP-LDmanHep biosynthesis, sedoheptulose-7P => ADP-LDmanHep (M00064)
* UDP-Gal biosynthesis, Gal => UDP-Gal (M00554)
* dTDP-L-Rha biosynthesis, Glc-1P => dTDP-L-Rha (M00793)
* UDP-GlcNAc biosynthesis, prokaryotes, Fru-6P => UDP-GlcNAc (M00909)
* UDP-MurNAc biosynthesis, Fru-6P => UDP-MurNAc (M00995)
* GDP-L-Fuc biosynthesis, GDP-Man => GDP-L-Fuc (M01016)
* UDP-GlcA/GalA biosynthesis, UDP-Glc => UDP-GlcA => UDP-GalA (M00999)
* UDP-Galf biosynthesis, UDP-Glc => UDP-Galf (M01004)
* GDP-Man biosynthesis, Fru-6P => GDP-Man (M01000)
* GDP-D-Rha biosynthesis, GDP-Man => GDP-D-Rha (M01018)
